# Metabolic pathways - Billgrantia antri (part 1 of 10)
KEGG pathway hsv01100
Organism: Billgrantia antri (Prokaryotes > Bacteria > other Gammaproteobacteria > Billgrantia)
Genes are placed on KEGG's reference pathway by orthology. The organism may not use every step.
Class: Pathway map

Fatty acid biosynthesis, elongation (module M00083, complete in this genome):
1) Acetyl-[acyl-carrier protein] + Malonyl-[acyl-carrier protein] <=> Acetoacetyl-[acp]. Acetyl-[acyl-carrier protein] + Malonyl-[acyl-carrier protein] <=> Acetoacetyl-[acp] + CO2 + Acyl-carrier protein (R04355, EC 2.3.1.179, 2.3.1.41). Catalysed by 3-oxoacyl-[acyl-carrier-protein] synthase I: fabB (HNO53_18495); 3-oxoacyl-[acyl-carrier-protein] synthase II: fabF (HNO53_08285), fabF (HNO53_09070).
2) Acetoacetyl-[acp] <=> (3R)-3-Hydroxybutanoyl-[acyl-carrier protein]. (3R)-3-Hydroxybutanoyl-[acyl-carrier protein] + NADP+ <=> Acetoacetyl-[acp] + NADPH + H+ (R04533, EC 1.1.1.100). Catalysed by 3-oxoacyl-[acyl-carrier protein] reductase: HNO53_01485, HNO53_03810, fabG (HNO53_08275), HNO53_09545, HNO53_11775.
3) (3R)-3-Hydroxybutanoyl-[acyl-carrier protein] <=> But-2-enoyl-[acyl-carrier protein]. (3R)-3-Hydroxybutanoyl-[acyl-carrier protein] <=> But-2-enoyl-[acyl-carrier protein] + H2O (R04428, EC 4.2.1.59). Catalysed by 3-hydroxyacyl-[acyl-carrier protein] dehydratase / trans-2-decenoyl-[acyl-carrier protein] isomerase: fabA (HNO53_18490); 3-hydroxyacyl-[acyl-carrier-protein] dehydratase: fabZ (HNO53_02450).
4) But-2-enoyl-[acyl-carrier protein] <=> Butyryl-[acp]. Butyryl-[acp] + NAD+ <=> But-2-enoyl-[acyl-carrier protein] + NADH + H+ (R04429, EC 1.3.1.9). Catalysed by enoyl-[acyl-carrier protein] reductase / trans-2-enoyl-CoA reductase (NAD+): HNO53_17875.
5) Butyryl-[acp] + Malonyl-[acyl-carrier protein] <=> 3-Oxohexanoyl-[acp]. Butyryl-[acp] + Malonyl-[acyl-carrier protein] <=> 3-Oxohexanoyl-[acp] + CO2 + Acyl-carrier protein (R04952, EC 2.3.1.179, 2.3.1.41). Catalysed by 3-oxoacyl-[acyl-carrier-protein] synthase I: fabB; 3-oxoacyl-[acyl-carrier-protein] synthase II: fabF.
6) 3-Oxohexanoyl-[acp] <=> (3R)-3-Hydroxyhexanoyl-[acyl-carrier protein]. (3R)-3-Hydroxyhexanoyl-[acyl-carrier protein] + NADP+ <=> 3-Oxohexanoyl-[acp] + NADPH + H+ (R04953, EC 1.1.1.100). Catalysed by 3-oxoacyl-[acyl-carrier protein] reductase: HNO53_01485, HNO53_03810, fabG, HNO53_09545, HNO53_11775.
7) (3R)-3-Hydroxyhexanoyl-[acyl-carrier protein] <=> trans-Hex-2-enoyl-[acp]. (3R)-3-Hydroxyhexanoyl-[acyl-carrier protein] <=> trans-Hex-2-enoyl-[acp] + H2O (R04954, EC 4.2.1.59). Catalysed by 3-hydroxyacyl-[acyl-carrier protein] dehydratase / trans-2-decenoyl-[acyl-carrier protein] isomerase: fabA; 3-hydroxyacyl-[acyl-carrier-protein] dehydratase: fabZ.
8) trans-Hex-2-enoyl-[acp] <=> Hexanoyl-[acp]. Hexanoyl-[acp] + NAD+ <=> trans-Hex-2-enoyl-[acp] + NADH + H+ (R04955, EC 1.3.1.9). Catalysed by enoyl-[acyl-carrier protein] reductase / trans-2-enoyl-CoA reductase (NAD+): HNO53_17875.
9) Hexanoyl-[acp] + Malonyl-[acyl-carrier protein] <=> 3-Oxooctanoyl-[acp]. Hexanoyl-[acp] + Malonyl-[acyl-carrier protein] <=> 3-Oxooctanoyl-[acp] + CO2 + Acyl-carrier protein (R04957, EC 2.3.1.179, 2.3.1.41). Catalysed by 3-oxoacyl-[acyl-carrier-protein] synthase I: fabB; 3-oxoacyl-[acyl-carrier-protein] synthase II: fabF.
10) 3-Oxooctanoyl-[acp] <=> (3R)-3-Hydroxyoctanoyl-[acyl-carrier protein]. (3R)-3-Hydroxyoctanoyl-[acyl-carrier protein] + NADP+ <=> 3-Oxooctanoyl-[acp] + NADPH + H+ (R04536, EC 1.1.1.100). Catalysed by 3-oxoacyl-[acyl-carrier protein] reductase: HNO53_01485, HNO53_03810, fabG, HNO53_09545, HNO53_11775.
11) (3R)-3-Hydroxyoctanoyl-[acyl-carrier protein] <=> trans-Oct-2-enoyl-[acp]. (3R)-3-Hydroxyoctanoyl-[acyl-carrier protein] <=> trans-Oct-2-enoyl-[acp] + H2O (R04537, EC 4.2.1.59). Catalysed by 3-hydroxyacyl-[acyl-carrier protein] dehydratase / trans-2-decenoyl-[acyl-carrier protein] isomerase: fabA; 3-hydroxyacyl-[acyl-carrier-protein] dehydratase: fabZ.
12) trans-Oct-2-enoyl-[acp] <=> Octanoyl-[acp]. Octanoyl-[acp] + NAD+ <=> trans-Oct-2-enoyl-[acp] + NADH + H+ (R04958, EC 1.3.1.9). Catalysed by enoyl-[acyl-carrier protein] reductase / trans-2-enoyl-CoA reductase (NAD+): HNO53_17875.
13) Octanoyl-[acp] + Malonyl-[acyl-carrier protein] <=> 3-Oxodecanoyl-[acp]. Octanoyl-[acp] + Malonyl-[acyl-carrier protein] <=> 3-Oxodecanoyl-[acp] + CO2 + Acyl-carrier protein (R04960, EC 2.3.1.179, 2.3.1.41). Catalysed by 3-oxoacyl-[acyl-carrier-protein] synthase I: fabB; 3-oxoacyl-[acyl-carrier-protein] synthase II: fabF.
14) 3-Oxodecanoyl-[acp] <=> (3R)-3-Hydroxydecanoyl-[acyl-carrier protein]. (3R)-3-Hydroxydecanoyl-[acyl-carrier protein] + NADP+ <=> 3-Oxodecanoyl-[acp] + NADPH (R04534, EC 1.1.1.100). Catalysed by 3-oxoacyl-[acyl-carrier protein] reductase: HNO53_01485, HNO53_03810, fabG, HNO53_09545, HNO53_11775.
15) (3R)-3-Hydroxydecanoyl-[acyl-carrier protein] <=> trans-Dec-2-enoyl-[acp]. (3R)-3-Hydroxydecanoyl-[acyl-carrier protein] <=> trans-Dec-2-enoyl-[acp] + H2O (R04535, EC 4.2.1.59). Catalysed by 3-hydroxyacyl-[acyl-carrier protein] dehydratase / trans-2-decenoyl-[acyl-carrier protein] isomerase: fabA; 3-hydroxyacyl-[acyl-carrier-protein] dehydratase: fabZ.
16) trans-Dec-2-enoyl-[acp] <=> Decanoyl-[acp]. Decanoyl-[acp] + NAD+ <=> trans-Dec-2-enoyl-[acp] + NADH + H+ (R04961, EC 1.3.1.9). Catalysed by enoyl-[acyl-carrier protein] reductase / trans-2-enoyl-CoA reductase (NAD+): HNO53_17875.
17) Decanoyl-[acp] + Malonyl-[acyl-carrier protein] <=> 3-Oxododecanoyl-[acp]. Decanoyl-[acp] + Malonyl-[acyl-carrier protein] <=> 3-Oxododecanoyl-[acp] + CO2 + Acyl-carrier protein (R04963, EC 2.3.1.179, 2.3.1.41). Catalysed by 3-oxoacyl-[acyl-carrier-protein] synthase I: fabB; 3-oxoacyl-[acyl-carrier-protein] synthase II: fabF.
18) 3-Oxododecanoyl-[acp] <=> (3R)-3-Hydroxydodecanoyl-[acyl-carrier protein]. (3R)-3-Hydroxydodecanoyl-[acyl-carrier protein] + NADP+ <=> 3-Oxododecanoyl-[acp] + NADPH + H+ (R04964, EC 1.1.1.100). Catalysed by 3-oxoacyl-[acyl-carrier protein] reductase: HNO53_01485, HNO53_03810, fabG, HNO53_09545, HNO53_11775.
19) (3R)-3-Hydroxydodecanoyl-[acyl-carrier protein] <=> trans-Dodec-2-enoyl-[acp]. (3R)-3-Hydroxydodecanoyl-[acyl-carrier protein] <=> trans-Dodec-2-enoyl-[acp] + H2O (R04965, EC 4.2.1.59). Catalysed by 3-hydroxyacyl-[acyl-carrier protein] dehydratase / trans-2-decenoyl-[acyl-carrier protein] isomerase: fabA; 3-hydroxyacyl-[acyl-carrier-protein] dehydratase: fabZ.
20) trans-Dodec-2-enoyl-[acp] <=> Dodecanoyl-[acyl-carrier protein]. Dodecanoyl-[acyl-carrier protein] + NAD+ <=> trans-Dodec-2-enoyl-[acp] + NADH + H+ (R04724, EC 1.3.1.9). Catalysed by enoyl-[acyl-carrier protein] reductase / trans-2-enoyl-CoA reductase (NAD+): HNO53_17875.
21) Dodecanoyl-[acyl-carrier protein] + Malonyl-[acyl-carrier protein] <=> 3-Oxotetradecanoyl-[acp]. Dodecanoyl-[acyl-carrier protein] + Malonyl-[acyl-carrier protein] <=> 3-Oxotetradecanoyl-[acp] + CO2 + Acyl-carrier protein (R04726, EC 2.3.1.179, 2.3.1.41). Catalysed by 3-oxoacyl-[acyl-carrier-protein] synthase I: fabB; 3-oxoacyl-[acyl-carrier-protein] synthase II: fabF.
22) 3-Oxotetradecanoyl-[acp] <=> (3R)-3-Hydroxytetradecanoyl-[acyl-carrier protein]. (3R)-3-Hydroxytetradecanoyl-[acyl-carrier protein] + NADP+ <=> 3-Oxotetradecanoyl-[acp] + NADPH + H+ (R04566, EC 1.1.1.100). Catalysed by 3-oxoacyl-[acyl-carrier protein] reductase: HNO53_01485, HNO53_03810, fabG, HNO53_09545, HNO53_11775.
23) (3R)-3-Hydroxytetradecanoyl-[acyl-carrier protein] <=> trans-Tetradec-2-enoyl-[acp]. (3R)-3-Hydroxytetradecanoyl-[acyl-carrier protein] <=> trans-Tetradec-2-enoyl-[acp] + H2O (R04568, EC 4.2.1.59). Catalysed by 3-hydroxyacyl-[acyl-carrier protein] dehydratase / trans-2-decenoyl-[acyl-carrier protein] isomerase: fabA; 3-hydroxyacyl-[acyl-carrier-protein] dehydratase: fabZ.
24) trans-Tetradec-2-enoyl-[acp] <=> Tetradecanoyl-[acp]. Tetradecanoyl-[acp] + NAD+ <=> trans-Tetradec-2-enoyl-[acp] + NADH + H+ (R04966, EC 1.3.1.9). Catalysed by enoyl-[acyl-carrier protein] reductase / trans-2-enoyl-CoA reductase (NAD+): HNO53_17875.
25) Tetradecanoyl-[acp] + Malonyl-[acyl-carrier protein] <=> 3-Oxohexadecanoyl-[acp]. Tetradecanoyl-[acp] + Malonyl-[acyl-carrier protein] <=> 3-Oxohexadecanoyl-[acp] + CO2 + Acyl-carrier protein (R04968, EC 2.3.1.179, 2.3.1.41). Catalysed by 3-oxoacyl-[acyl-carrier-protein] synthase I: fabB; 3-oxoacyl-[acyl-carrier-protein] synthase II: fabF.
26) 3-Oxohexadecanoyl-[acp] <=> (3R)-3-Hydroxypalmitoyl-[acyl-carrier protein]. (3R)-3-Hydroxypalmitoyl-[acyl-carrier protein] + NADP+ <=> 3-Oxohexadecanoyl-[acp] + NADPH + H+ (R04543, EC 1.1.1.100). Catalysed by 3-oxoacyl-[acyl-carrier protein] reductase: HNO53_01485, HNO53_03810, fabG, HNO53_09545, HNO53_11775.
27) (3R)-3-Hydroxypalmitoyl-[acyl-carrier protein] <=> trans-Hexadec-2-enoyl-[acp]. (3R)-3-Hydroxypalmitoyl-[acyl-carrier protein] <=> trans-Hexadec-2-enoyl-[acp] + H2O (R04544, EC 4.2.1.59). Catalysed by 3-hydroxyacyl-[acyl-carrier protein] dehydratase / trans-2-decenoyl-[acyl-carrier protein] isomerase: fabA; 3-hydroxyacyl-[acyl-carrier-protein] dehydratase: fabZ.
28) trans-Hexadec-2-enoyl-[acp] <=> Hexadecanoyl-[acp]. Hexadecanoyl-[acp] + NAD+ <=> trans-Hexadec-2-enoyl-[acp] + NADH + H+ (R04969, EC 1.3.1.9). Catalysed by enoyl-[acyl-carrier protein] reductase / trans-2-enoyl-CoA reductase (NAD+): HNO53_17875.

beta-Oxidation (module M00087, complete in this genome):
1) Palmitoyl-CoA <=> trans-Hexadec-2-enoyl-CoA. Palmitoyl-CoA + FAD <=> trans-Hexadec-2-enoyl-CoA + FADH2 (R01279, EC 1.3.99.-). Catalysed by acyl-CoA dehydrogenase: HNO53_14205.
2) trans-Hexadec-2-enoyl-CoA <=> (S)-3-Hydroxyhexadecanoyl-CoA. (S)-3-Hydroxyhexadecanoyl-CoA <=> trans-Hexadec-2-enoyl-CoA + H2O (R04738, EC 4.2.1.17). Catalysed by 3-hydroxyacyl-CoA dehydrogenase / enoyl-CoA hydratase / 3-hydroxybutyryl-CoA epimerase / enoyl-CoA isomerase: fadB (HNO53_14695).
3) (S)-3-Hydroxyhexadecanoyl-CoA <=> 3-Oxopalmitoyl-CoA. (S)-3-Hydroxyhexadecanoyl-CoA + NAD+ <=> 3-Oxopalmitoyl-CoA + NADH + H+ (R04737, EC 1.1.1.35). Catalysed by 3-hydroxyacyl-CoA dehydrogenase / enoyl-CoA hydratase / 3-hydroxybutyryl-CoA epimerase / enoyl-CoA isomerase: fadB; 3-hydroxyacyl-CoA dehydrogenase: HNO53_10535.
4) 3-Oxopalmitoyl-CoA <=> Tetradecanoyl-CoA + Acetyl-CoA. Tetradecanoyl-CoA + Acetyl-CoA <=> CoA + 3-Oxopalmitoyl-CoA (R03991, EC 2.3.1.16). Catalysed by acetyl-CoA acyltransferase: HNO53_07915, fadA (HNO53_14690).
5) Tetradecanoyl-CoA <=> trans-Tetradec-2-enoyl-CoA. Tetradecanoyl-CoA + FAD <=> trans-Tetradec-2-enoyl-CoA + FADH2 (R03990, EC 1.3.99.-). Catalysed by acyl-CoA dehydrogenase: HNO53_14205.
6) trans-Tetradec-2-enoyl-CoA <=> (S)-3-Hydroxytetradecanoyl-CoA. (S)-3-Hydroxytetradecanoyl-CoA <=> trans-Tetradec-2-enoyl-CoA + H2O (R04740, EC 4.2.1.17). Catalysed by 3-hydroxyacyl-CoA dehydrogenase / enoyl-CoA hydratase / 3-hydroxybutyryl-CoA epimerase / enoyl-CoA isomerase: fadB.
7) (S)-3-Hydroxytetradecanoyl-CoA <=> 3-Oxotetradecanoyl-CoA. (S)-3-Hydroxytetradecanoyl-CoA + NAD+ <=> 3-Oxotetradecanoyl-CoA + NADH (R04739, EC 1.1.1.35). Catalysed by 3-hydroxyacyl-CoA dehydrogenase / enoyl-CoA hydratase / 3-hydroxybutyryl-CoA epimerase / enoyl-CoA isomerase: fadB; 3-hydroxyacyl-CoA dehydrogenase: HNO53_10535.
8) 3-Oxotetradecanoyl-CoA <=> Lauroyl-CoA + Acetyl-CoA. Lauroyl-CoA + Acetyl-CoA <=> CoA + 3-Oxotetradecanoyl-CoA (R03858, EC 2.3.1.16). Catalysed by acetyl-CoA acyltransferase: HNO53_07915, fadA.
9) Lauroyl-CoA <=> 2-trans-Dodecenoyl-CoA. Lauroyl-CoA + FAD <=> 2-trans-Dodecenoyl-CoA + FADH2 (R03857, EC 1.3.99.-). Catalysed by acyl-CoA dehydrogenase: HNO53_14205.
10) 2-trans-Dodecenoyl-CoA <=> (S)-3-Hydroxydodecanoyl-CoA. (S)-3-Hydroxydodecanoyl-CoA <=> 2-trans-Dodecenoyl-CoA + H2O (R04170, EC 4.2.1.17). Catalysed by 3-hydroxyacyl-CoA dehydrogenase / enoyl-CoA hydratase / 3-hydroxybutyryl-CoA epimerase / enoyl-CoA isomerase: fadB.
11) (S)-3-Hydroxydodecanoyl-CoA <=> 3-Oxododecanoyl-CoA. (S)-3-Hydroxydodecanoyl-CoA + NAD+ <=> 3-Oxododecanoyl-CoA + NADH + H+ (R04741, EC 1.1.1.35). Catalysed by 3-hydroxyacyl-CoA dehydrogenase / enoyl-CoA hydratase / 3-hydroxybutyryl-CoA epimerase / enoyl-CoA isomerase: fadB; 3-hydroxyacyl-CoA dehydrogenase: HNO53_10535.
12) 3-Oxododecanoyl-CoA <=> Decanoyl-CoA + Acetyl-CoA. Decanoyl-CoA + Acetyl-CoA <=> CoA + 3-Oxododecanoyl-CoA (R04742, EC 2.3.1.16). Catalysed by acetyl-CoA acyltransferase: HNO53_07915, fadA.
13) Decanoyl-CoA <=> trans-Dec-2-enoyl-CoA. Decanoyl-CoA + FAD <=> trans-Dec-2-enoyl-CoA + FADH2 (R04754, EC 1.3.99.-). Catalysed by acyl-CoA dehydrogenase: HNO53_14205.
14) trans-Dec-2-enoyl-CoA <=> (S)-Hydroxydecanoyl-CoA. (S)-Hydroxydecanoyl-CoA <=> trans-Dec-2-enoyl-CoA + H2O (R04744, EC 4.2.1.17). Catalysed by 3-hydroxyacyl-CoA dehydrogenase / enoyl-CoA hydratase / 3-hydroxybutyryl-CoA epimerase / enoyl-CoA isomerase: fadB.
15) (S)-Hydroxydecanoyl-CoA <=> 3-Oxodecanoyl-CoA. (S)-Hydroxydecanoyl-CoA + NAD+ <=> 3-Oxodecanoyl-CoA + NADH + H+ (R04743, EC 1.1.1.35). Catalysed by 3-hydroxyacyl-CoA dehydrogenase: HNO53_10535.
16) 3-Oxodecanoyl-CoA <=> Octanoyl-CoA + Acetyl-CoA. Octanoyl-CoA + Acetyl-CoA <=> CoA + 3-Oxodecanoyl-CoA (R03778, EC 2.3.1.16). Catalysed by acetyl-CoA acyltransferase: HNO53_07915, fadA.
17) Octanoyl-CoA <=> trans-Oct-2-enoyl-CoA. Octanoyl-CoA + FAD <=> trans-Oct-2-enoyl-CoA + FADH2 (R03777, EC 1.3.99.-). Catalysed by acyl-CoA dehydrogenase: HNO53_14205.
18) trans-Oct-2-enoyl-CoA <=> (S)-3-Hydroxyoctanoyl-CoA. (S)-3-Hydroxyoctanoyl-CoA <=> trans-Oct-2-enoyl-CoA + H2O (R04746, EC 4.2.1.17). Catalysed by 3-hydroxyacyl-CoA dehydrogenase / enoyl-CoA hydratase / 3-hydroxybutyryl-CoA epimerase / enoyl-CoA isomerase: fadB.
19) (S)-3-Hydroxyoctanoyl-CoA <=> 3-Oxooctanoyl-CoA. (S)-3-Hydroxyoctanoyl-CoA + NAD+ <=> 3-Oxooctanoyl-CoA + NADH + H+ (R04745, EC 1.1.1.35). Catalysed by 3-hydroxyacyl-CoA dehydrogenase / enoyl-CoA hydratase / 3-hydroxybutyryl-CoA epimerase / enoyl-CoA isomerase: fadB; 3-hydroxyacyl-CoA dehydrogenase: HNO53_10535.
20) 3-Oxooctanoyl-CoA <=> Hexanoyl-CoA + Acetyl-CoA. Hexanoyl-CoA + Acetyl-CoA <=> CoA + 3-Oxooctanoyl-CoA (R04747, EC 2.3.1.16). Catalysed by acetyl-CoA acyltransferase: HNO53_07915, fadA.
21) Hexanoyl-CoA <=> trans-Hex-2-enoyl-CoA. Hexanoyl-CoA + FAD <=> trans-Hex-2-enoyl-CoA + FADH2 (R04751, EC 1.3.99.-). Catalysed by acyl-CoA dehydrogenase: HNO53_14205.
22) trans-Hex-2-enoyl-CoA <=> (S)-Hydroxyhexanoyl-CoA. (S)-Hydroxyhexanoyl-CoA <=> trans-Hex-2-enoyl-CoA + H2O (R04749, EC 4.2.1.17). Catalysed by 3-hydroxyacyl-CoA dehydrogenase / enoyl-CoA hydratase / 3-hydroxybutyryl-CoA epimerase / enoyl-CoA isomerase: fadB.
23) (S)-Hydroxyhexanoyl-CoA <=> 3-Oxohexanoyl-CoA. (S)-Hydroxyhexanoyl-CoA + NAD+ <=> 3-Oxohexanoyl-CoA + NADH + H+ (R04748, EC 1.1.1.35). Catalysed by 3-hydroxyacyl-CoA dehydrogenase / enoyl-CoA hydratase / 3-hydroxybutyryl-CoA epimerase / enoyl-CoA isomerase: fadB; 3-hydroxyacyl-CoA dehydrogenase: HNO53_10535.
24) 3-Oxohexanoyl-CoA <=> Butanoyl-CoA + Acetyl-CoA. Acetyl-CoA + Butanoyl-CoA <=> CoA + 3-Oxohexanoyl-CoA (R01177, EC 2.3.1.16, 2.3.1.9). Catalysed by acetyl-CoA C-acetyltransferase: HNO53_08090, HNO53_19930; acetyl-CoA acyltransferase: HNO53_07915, fadA.
25) Butanoyl-CoA <=> Crotonoyl-CoA. Butanoyl-CoA + FAD <=> FADH2 + Crotonoyl-CoA (R01175, EC 1.3.99.-). Catalysed by acyl-CoA dehydrogenase: HNO53_14205.
26) Crotonoyl-CoA <=> (S)-3-Hydroxybutanoyl-CoA. (S)-3-Hydroxybutanoyl-CoA <=> Crotonoyl-CoA + H2O (R03026, EC 4.2.1.150, 4.2.1.17). Catalysed by short-chain-enoyl-CoA hydratase: HNO53_06750, HNO53_14225; 3-hydroxyacyl-CoA dehydrogenase / enoyl-CoA hydratase / 3-hydroxybutyryl-CoA epimerase / enoyl-CoA isomerase: fadB.
27) (S)-3-Hydroxybutanoyl-CoA <=> Acetoacetyl-CoA. (S)-3-Hydroxybutanoyl-CoA + NAD+ <=> Acetoacetyl-CoA + NADH + H+ (R01975, EC 1.1.1.35). Catalysed by 3-hydroxyacyl-CoA dehydrogenase / enoyl-CoA hydratase / 3-hydroxybutyryl-CoA epimerase / enoyl-CoA isomerase: fadB; 3-hydroxyacyl-CoA dehydrogenase: HNO53_10535.
28) Acetoacetyl-CoA <=> Acetyl-CoA. 2 Acetyl-CoA <=> CoA + Acetoacetyl-CoA (R00238, EC 2.3.1.16, 2.3.1.9). Catalysed by acetyl-CoA C-acetyltransferase: HNO53_08090, HNO53_19930; acetyl-CoA acyltransferase: HNO53_07915, fadA.

Citrate cycle (TCA cycle, Krebs cycle) (module M00009, complete in this genome):
1) Acetyl-CoA + Oxaloacetate <=> Citrate. Citrate + CoA <=> Acetyl-CoA + H2O + Oxaloacetate (R00351, EC 2.3.3.1, 2.3.3.5). Catalysed by citrate synthase: gltA (HNO53_07160); 2-methylcitrate synthase: prpC (HNO53_14830).
2) Citrate <=> Isocitrate. Citrate <=> cis-Aconitate + H2O (R01325, EC 4.2.1.3). Catalysed by aconitate hydratase: acnA (HNO53_02335), HNO53_07695; aconitate hydratase 2 / 2-methylisocitrate dehydratase: acnB (HNO53_11220). Then: Isocitrate <=> cis-Aconitate + H2O (R01900, EC 4.2.1.3). Catalysed by aconitate hydratase: acnA, HNO53_07695; aconitate hydratase 2 / 2-methylisocitrate dehydratase: acnB. Alternatively: Citrate <=> Isocitrate (R01324, EC 4.2.1.3). Catalysed by aconitate hydratase: acnA, HNO53_07695; aconitate hydratase 2 / 2-methylisocitrate dehydratase: acnB.
3) Isocitrate <=> 2-Oxoglutarate. Isocitrate + NADP+ <=> Oxalosuccinate + NADPH + H+ (R01899, EC 1.1.1.42). Catalysed by isocitrate dehydrogenase: icd (HNO53_07490). Then: Oxalosuccinate <=> 2-Oxoglutarate + CO2 (R00268, EC 1.1.1.42). Catalysed by isocitrate dehydrogenase: icd. Alternatively: Isocitrate + NADP+ <=> 2-Oxoglutarate + CO2 + NADPH + H+ (R00267, EC 1.1.1.42). Catalysed by isocitrate dehydrogenase: icd.
4) 2-Oxoglutarate + Enzyme N6-(lipoyl)lysine => [Dihydrolipoyllysine-residue succinyltransferase] S-succinyldihydrolipoyllysine. 2-Oxoglutarate + Thiamin diphosphate <=> 3-Carboxy-1-hydroxypropyl-ThPP + CO2 (R00621, EC 1.2.4.2). Catalysed by 2-oxoglutarate dehydrogenase E1 component: HNO53_07185. Then: 3-Carboxy-1-hydroxypropyl-ThPP + Enzyme N6-(lipoyl)lysine <=> [Dihydrolipoyllysine-residue succinyltransferase] S-succinyldihydrolipoyllysine + Thiamin diphosphate (R03316, EC 1.2.4.2). Catalysed by 2-oxoglutarate dehydrogenase E1 component: HNO53_07185. Alternatively: 2-Oxoglutarate + Enzyme N6-(lipoyl)lysine <=> [Dihydrolipoyllysine-residue succinyltransferase] S-succinyldihydrolipoyllysine + CO2 (R01700, EC 1.2.4.2). Catalysed by 2-oxoglutarate dehydrogenase E1 component: HNO53_07185.
5) [Dihydrolipoyllysine-residue succinyltransferase] S-succinyldihydrolipoyllysine => Succinyl-CoA + Enzyme N6-(dihydrolipoyl)lysine. Succinyl-CoA + Enzyme N6-(dihydrolipoyl)lysine <=> CoA + [Dihydrolipoyllysine-residue succinyltransferase] S-succinyldihydrolipoyllysine (R02570, EC 2.3.1.61). Catalysed by 2-oxoglutarate dehydrogenase E2 component (dihydrolipoamide succinyltransferase): odhB (HNO53_07190).
6) Enzyme N6-(dihydrolipoyl)lysine <=> Enzyme N6-(lipoyl)lysine. Enzyme N6-(dihydrolipoyl)lysine + NAD+ <=> Enzyme N6-(lipoyl)lysine + NADH + H+ (R07618, EC 1.8.1.4). Catalysed by dihydrolipoyl dehydrogenase: HNO53_03415, lpdA (HNO53_07195).
7) Succinyl-CoA <=> Succinate. ATP + Succinate + CoA <=> ADP + Orthophosphate + Succinyl-CoA (R00405, EC 6.2.1.5). Catalysed by succinyl-CoA synthetase alpha subunit: sucD (HNO53_07205); succinyl-CoA synthetase beta subunit: sucC (HNO53_07200).
8) Succinate <=> Fumarate. Quinone + Succinate <=> Hydroquinone + Fumarate (R02164, EC 1.3.5.1). Catalysed by succinate dehydrogenase flavoprotein subunit: HNO53_07175; succinate dehydrogenase iron-sulfur subunit: HNO53_07180; succinate dehydrogenase cytochrome b subunit: sdhC (HNO53_07165); succinate dehydrogenase membrane anchor subunit: sdhD (HNO53_07170).
9) Fumarate <=> (S)-Malate. (S)-Malate <=> Fumarate + H2O (R01082, EC 4.2.1.2). Catalysed by fumarate hydratase, class I: HNO53_09985; fumarate hydratase, class II: HNO53_11515.
10) (S)-Malate <=> Oxaloacetate. (S)-Malate + NAD+ <=> Oxaloacetate + NADH + H+ (R00342, EC 1.1.1.37). Catalysed by malate dehydrogenase: HNO53_15590.

Valine/isoleucine biosynthesis, pyruvate => valine / 2-oxobutanoate => isoleucine (module M00019, complete in this genome):
1) Pyruvate <=> (S)-2-Acetolactate. (S)-2-Acetolactate + CO2 <=> 2 Pyruvate (R00226, EC 2.2.1.6). Catalysed by acetolactate synthase I/II/III large subunit: HNO53_05680, HNO53_10875, HNO53_18800; acetolactate synthase I/III small subunit: ilvN (HNO53_18795).
2) (S)-2-Acetolactate <=> 3-Hydroxy-3-methyl-2-oxobutanoic acid (R05071, EC 1.1.1.86). Catalysed by ketol-acid reductoisomerase: ilvC (HNO53_18785).
3) 3-Hydroxy-3-methyl-2-oxobutanoic acid => (R)-2,3-Dihydroxy-3-methylbutanoate. (R)-2,3-Dihydroxy-3-methylbutanoate + NADP+ <=> 3-Hydroxy-3-methyl-2-oxobutanoic acid + NADPH + H+ (R04440, EC 1.1.1.86). Catalysed by ketol-acid reductoisomerase: ilvC.
- Alternative to steps 2-3: (S)-2-Acetolactate => (R)-2,3-Dihydroxy-3-methylbutanoate. (R)-2,3-Dihydroxy-3-methylbutanoate + NADP+ <=> (S)-2-Acetolactate + NADPH + H+ (R04439, EC 1.1.1.86). Catalysed by ketol-acid reductoisomerase: ilvC.
4) (R)-2,3-Dihydroxy-3-methylbutanoate <=> 3-Methyl-2-oxobutanoic acid. (R)-2,3-Dihydroxy-3-methylbutanoate <=> 3-Methyl-2-oxobutanoic acid + H2O (R04441, EC 4.2.1.9). Catalysed by dihydroxy-acid dehydratase: ilvD (HNO53_15745), ilvD (HNO53_17145).
5) 3-Methyl-2-oxobutanoic acid <=> L-Valine. L-Valine + 2-Oxoglutarate <=> 3-Methyl-2-oxobutanoic acid + L-Glutamate (R01214, EC 2.6.1.42). Catalysed by branched-chain amino acid aminotransferase: HNO53_11805, HNO53_18205.
6) New starting compound: 2-Oxobutanoate <=> (S)-2-Aceto-2-hydroxybutanoate. Pyruvate + 2-Oxobutanoate <=> (S)-2-Aceto-2-hydroxybutanoate + CO2 (R08648, EC 2.2.1.6). Catalysed by acetolactate synthase I/II/III large subunit: HNO53_05680, HNO53_10875, HNO53_18800; acetolactate synthase I/III small subunit: ilvN.
7) (S)-2-Aceto-2-hydroxybutanoate <=> (R)-3-Hydroxy-3-methyl-2-oxopentanoate (R05069, EC 1.1.1.86). Catalysed by ketol-acid reductoisomerase: ilvC.
8) (R)-3-Hydroxy-3-methyl-2-oxopentanoate => (R)-2,3-Dihydroxy-3-methylpentanoate. (R)-2,3-Dihydroxy-3-methylpentanoate + NADP+ <=> (R)-3-Hydroxy-3-methyl-2-oxopentanoate + NADPH + H+ (R05068, EC 1.1.1.86). Catalysed by ketol-acid reductoisomerase: ilvC.
9) (R)-2,3-Dihydroxy-3-methylpentanoate <=> (S)-3-Methyl-2-oxopentanoic acid. (R)-2,3-Dihydroxy-3-methylpentanoate <=> (S)-3-Methyl-2-oxopentanoic acid + H2O (R05070, EC 4.2.1.9). Catalysed by dihydroxy-acid dehydratase: ilvD.
10) (S)-3-Methyl-2-oxopentanoic acid <=> L-Isoleucine. L-Isoleucine + 2-Oxoglutarate <=> (S)-3-Methyl-2-oxopentanoic acid + L-Glutamate (R02199, EC 2.6.1.42). Catalysed by branched-chain amino acid aminotransferase: HNO53_11805, HNO53_18205.

De novo purine biosynthesis, PRPP + glutamine => IMP (module M00048, complete in this genome):
1) 5-Phospho-alpha-D-ribose 1-diphosphate + L-Glutamine <=> 5-Phosphoribosylamine. 5-Phosphoribosylamine + Diphosphate + L-Glutamate <=> L-Glutamine + 5-Phospho-alpha-D-ribose 1-diphosphate + H2O (R01072, EC 2.4.2.14). Catalysed by amidophosphoribosyltransferase: purF (HNO53_13200).
2) 5-Phosphoribosylamine <=> 5'-Phosphoribosylglycinamide. ATP + 5-Phosphoribosylamine + Glycine <=> ADP + Orthophosphate + 5'-Phosphoribosylglycinamide (R04144, EC 6.3.4.13). Catalysed by phosphoribosylamine---glycine ligase: purD (HNO53_04775).
3) 5'-Phosphoribosylglycinamide <=> 5'-Phosphoribosyl-N-formylglycinamide. 10-Formyltetrahydrofolate + 5'-Phosphoribosylglycinamide <=> Tetrahydrofolate + 5'-Phosphoribosyl-N-formylglycinamide (R04325, EC 2.1.2.2). Catalysed by phosphoribosylglycinamide formyltransferase 1: purN (HNO53_11560).
4) 5'-Phosphoribosyl-N-formylglycinamide <=> 2-(Formamido)-N1-(5'-phosphoribosyl)acetamidine. ATP + 5'-Phosphoribosyl-N-formylglycinamide + L-Glutamine + H2O <=> ADP + Orthophosphate + 2-(Formamido)-N1-(5'-phosphoribosyl)acetamidine + L-Glutamate (R04463, EC 6.3.5.3). Catalysed by phosphoribosylformylglycinamidine synthase: purL (HNO53_04090).
5) 2-(Formamido)-N1-(5'-phosphoribosyl)acetamidine <=> Aminoimidazole ribotide. ATP + 2-(Formamido)-N1-(5'-phosphoribosyl)acetamidine <=> ADP + Orthophosphate + Aminoimidazole ribotide (R04208, EC 6.3.3.1). Catalysed by phosphoribosylformylglycinamidine cyclo-ligase: purM (HNO53_11555).
6) Aminoimidazole ribotide <=> 5-Carboxyamino-1-(5-phospho-D-ribosyl)imidazole. ATP + Aminoimidazole ribotide + HCO3- <=> ADP + Orthophosphate + 5-Carboxyamino-1-(5-phospho-D-ribosyl)imidazole (R07404, EC 6.3.4.18). Catalysed by 5-(carboxyamino)imidazole ribonucleotide synthase: HNO53_17110.
7) 5-Carboxyamino-1-(5-phospho-D-ribosyl)imidazole <=> 1-(5-Phospho-D-ribosyl)-5-amino-4-imidazolecarboxylate (R07405, EC 5.4.99.18). Catalysed by 5-(carboxyamino)imidazole ribonucleotide mutase: purE (HNO53_17115).
8) 1-(5-Phospho-D-ribosyl)-5-amino-4-imidazolecarboxylate <=> 1-(5'-Phosphoribosyl)-5-amino-4-(N-succinocarboxamide)-imidazole. ATP + 1-(5-Phospho-D-ribosyl)-5-amino-4-imidazolecarboxylate + L-Aspartate <=> ADP + Orthophosphate + 1-(5'-Phosphoribosyl)-5-amino-4-(N-succinocarboxamide)-imidazole (R04591, EC 6.3.2.6). Catalysed by phosphoribosylaminoimidazole-succinocarboxamide synthase: purC (HNO53_04190).
9) 1-(5'-Phosphoribosyl)-5-amino-4-(N-succinocarboxamide)-imidazole <=> 1-(5'-Phosphoribosyl)-5-amino-4-imidazolecarboxamide. 1-(5'-Phosphoribosyl)-5-amino-4-(N-succinocarboxamide)-imidazole <=> Fumarate + 1-(5'-Phosphoribosyl)-5-amino-4-imidazolecarboxamide (R04559, EC 4.3.2.2). Catalysed by adenylosuccinate lyase: purB (HNO53_07450).
10) 1-(5'-Phosphoribosyl)-5-amino-4-imidazolecarboxamide <=> 1-(5'-Phosphoribosyl)-5-formamido-4-imidazolecarboxamide. 10-Formyltetrahydrofolate + 1-(5'-Phosphoribosyl)-5-amino-4-imidazolecarboxamide <=> Tetrahydrofolate + 1-(5'-Phosphoribosyl)-5-formamido-4-imidazolecarboxamide (R04560, EC 2.1.2.3). Catalysed by phosphoribosylaminoimidazolecarboxamide formyltransferase / IMP cyclohydrolase: purH (HNO53_13580).
11) 1-(5'-Phosphoribosyl)-5-formamido-4-imidazolecarboxamide <=> IMP. IMP + H2O <=> 1-(5'-Phosphoribosyl)-5-formamido-4-imidazolecarboxamide (R01127, EC 3.5.4.10). Catalysed by phosphoribosylaminoimidazolecarboxamide formyltransferase / IMP cyclohydrolase: purH.

Heme biosynthesis, plants and bacteria, glutamate => heme (module M00121, complete in this genome):
1) L-Glutamate <=> L-Glutamyl-tRNA(Glu). tRNA(Glu) + L-Glutamate + ATP <=> L-Glutamyl-tRNA(Glu) + Diphosphate + AMP (R05578, EC 6.1.1.17). Catalysed by glutamyl-tRNA synthetase: HNO53_07140.
2) L-Glutamyl-tRNA(Glu) <=> (S)-4-Amino-5-oxopentanoate. L-Glutamyl-tRNA(Glu) + NADPH + H+ <=> (S)-4-Amino-5-oxopentanoate + tRNA(Glu) + NADP+ (R04109, EC 1.2.1.70). Catalysed by glutamyl-tRNA reductase: HNO53_14105.
3) (S)-4-Amino-5-oxopentanoate <=> 5-Aminolevulinate. 5-Aminolevulinate <=> (S)-4-Amino-5-oxopentanoate (R02272, EC 5.4.3.8). Catalysed by glutamate-1-semialdehyde 2,1-aminomutase: hemL (HNO53_21370).
4) 5-Aminolevulinate <=> Porphobilinogen. 2 5-Aminolevulinate <=> Porphobilinogen + 2 H2O (R00036, EC 4.2.1.24). Catalysed by porphobilinogen synthase: hemB (HNO53_02535).
5) Porphobilinogen <=> Hydroxymethylbilane. 4 Porphobilinogen + H2O <=> Hydroxymethylbilane + 4 Ammonia (R00084, EC 2.5.1.61). Catalysed by hydroxymethylbilane synthase: hemC (HNO53_20195).
6) Hydroxymethylbilane <=> Uroporphyrinogen III. Hydroxymethylbilane <=> Uroporphyrinogen III + H2O (R03165, EC 4.2.1.75). Catalysed by uroporphyrinogen-III synthase: HNO53_20190.
7) Uroporphyrinogen III <=> Coproporphyrinogen III. Uroporphyrinogen III <=> Coproporphyrinogen III + 4 CO2 (R03197, EC 4.1.1.37). Catalysed by uroporphyrinogen decarboxylase: hemE (HNO53_00590).
8) Coproporphyrinogen III <=> Protoporphyrinogen IX. Coproporphyrinogen III + Oxygen <=> Protoporphyrinogen IX + 2 CO2 + 2 H2O (R03220, EC 1.3.3.3). Catalysed by coproporphyrinogen III oxidase: hemF (HNO53_18050). Alternatively: Coproporphyrinogen III + 2 S-Adenosyl-L-methionine <=> Protoporphyrinogen IX + 2 CO2 + 2 L-Methionine + 2 5'-Deoxyadenosine (R06895, EC 1.3.98.3). Catalysed by oxygen-independent coproporphyrinogen III oxidase: hemN (HNO53_00710), hemN (HNO53_04395).
9) Protoporphyrinogen IX <=> Protoporphyrin. Protoporphyrinogen IX + 3 Acceptor <=> Protoporphyrin + 3 Reduced acceptor (R12605, EC 1.3.99.-). Catalysed by protoporphyrinogen IX oxidase: HNO53_04580, hemJ (HNO53_21360).
